One subsystem of C_beijerinckii_791 (DriesClose/Validation-PaRMMoSaHN), a genome-scale metabolic model of an organism or community that the file does not name: 28 reactions and 16 genes.

1. Succinyl-CoA:acetyl-CoA C-acyltransferase, EC 2.3.1.9, 2.3.1.16
   CoA + 3-Oxoadipyl-CoA => Acetyl-CoA + Succinyl-CoA  (cytosol)
   Genes: HFBJIN_02335 or HFBJIN_18645

2. acetyl-CoA:propanoyl-CoA 2-C-acetyltransferase, EC 2.3.1.9, 2.3.1.16
   Acetyl-CoA + Propionyl-CoA <=> CoA + 2-Methylacetoacetyl-CoA  (cytosol)
   Genes: HFBJIN_02335 or HFBJIN_18645

3. (2S,3S)-3-hydroxy-2-methylbutanoyl-CoA:NAD+ oxidoreductase, EC 1.1.1.178
   NAD + 2-methyl-3-hydroxy-butyryl-CoA <=> H+ + NADH + 2-Methylacetoacetyl-CoA  (cytosol)
   Genes: HFBJIN_17195

4. 3-hydroxy-2-methylbutyryl-CoA-dehydrogenase, EC 1.1.1.178
   NAD + 3-Hydroxy-2-methyl-butyryl-CoA <=> 2 H+ + NADH + 2-Methylacetoacetyl-CoA  (cytosol)
   Genes: HFBJIN_17195

5. Acetyl-CoA:propanoate CoA-transferase, EC 2.8.3.1
   Acetyl-CoA + Propionate <=> Acetate + Propionyl-CoA  (cytosol)
   Genes: HFBJIN_10585 or HFBJIN_17070 or HFBJIN_17395 or HFBJIN_19550 or HFBJIN_23095

6. rxn03798, EC 2.8.3.1
   Acetate + Lactoyl-CoA <=> H+ + L-Lactate + Acetyl-CoA  (cytosol)
   Genes: HFBJIN_10585 or HFBJIN_17070 or HFBJIN_17395 or HFBJIN_19550 or HFBJIN_23095

7. butanoyl-CoA:acetyl-CoA C-butanoyltransferase, EC 2.3.1.9, 2.3.1.16
   Acetyl-CoA + Butyryl-CoA <=> CoA + 3-Oxohexanoyl-CoA  (cytosol)
   Genes: HFBJIN_02335 or HFBJIN_18645

8. Octanoyl-CoA:acetyl-CoA C-acyltransferase, EC 2.3.1.9, 2.3.1.16
   Acetyl-CoA + Octanoyl-CoA <=> CoA + 3-Oxodecanoyl-CoA  (cytosol)
   Genes: HFBJIN_02335 or HFBJIN_18645

9. myristoyl-CoA:acetylCoA C-myristoyltransferase, EC 2.3.1.9, 2.3.1.16
   Acetyl-CoA + Myristoyl-CoA <=> CoA + 3-Oxopalmitoyl-CoA  (cytosol)
   Genes: HFBJIN_02335 or HFBJIN_18645

10. Decanoyl-CoA:acetyl-CoA C-acyltransferase, EC 2.3.1.9, 2.3.1.16
   Acetyl-CoA + Decanoyl-CoA <=> CoA + 3-Oxododecanoyl-CoA  (cytosol)
   Genes: HFBJIN_02335 or HFBJIN_18645

11. Hexanoyl-CoA:acetyl-CoA C-acyltransferase, EC 2.3.1.9, 2.3.1.16
   Acetyl-CoA + Hexanoyl-CoA <=> CoA + 3-Oxooctanoyl-CoA  (cytosol)
   Genes: HFBJIN_02335 or HFBJIN_18645

12. rxn03796, EC 2.3.1.9, 2.3.1.16
   CoA + Benzoyl acetyl-CoA <=> H+ + Acetyl-CoA + Benzoyl-CoA  (cytosol)
   Genes: HFBJIN_02335 or HFBJIN_18645

13. Acyl-CoA:acetyl-CoA C-acyltransferase, EC 2.3.1.9, 2.3.1.16
   Acetyl-CoA + Acyl-CoA <=> CoA + 3-Oxoacyl-CoA  (cytosol)
   Genes: HFBJIN_02335 or HFBJIN_18645

14. Lauroyl-CoA:acetyl-CoA C-acyltransferase, EC 2.3.1.9, 2.3.1.16
   Acetyl-CoA + Lauroyl-CoA <=> CoA + 3-Oxotetradecanoyl-CoA  (cytosol)
   Genes: HFBJIN_02335 or HFBJIN_18645

15. rxn07681, EC 2.3.1.9, 2.3.1.16
   Acetyl-CoA + OPC6-CoA <=> CoA + 3-Oxo-OPC8-CoA  (cytosol)
   Genes: HFBJIN_02335 or HFBJIN_18645

16. rxn07685, EC 2.3.1.9, 2.3.1.16
   Acetyl-CoA + OPC4-CoA <=> CoA + 3-Oxo-OPC6-CoA  (cytosol)
   Genes: HFBJIN_02335 or HFBJIN_18645

17. rxn07689, EC 2.3.1.9, 2.3.1.16
   Acetyl-CoA + (+)-7-Isojasmonic acid CoA <=> CoA + 3-Oxo-OPC4-CoA  (cytosol)
   Genes: HFBJIN_02335 or HFBJIN_18645

18. rxn07727, EC 2.3.1.9, 2.3.1.16
   Acetyl-CoA + (4Z,7Z,10Z,13Z,16Z,19Z)-Docosahexaenoyl-CoA <=> CoA + (6Z,9Z,12Z,15Z,18Z,21Z)-3-Oxotetracosahexa-6,9,12,15,18,21-enoyl-CoA  (cytosol)
   Genes: HFBJIN_02335 or HFBJIN_18645

19. rxn07743, EC 2.3.1.9, 2.3.1.16
   Acetyl-CoA + (4Z,7Z,10Z,13Z,16Z)-Docosapentaenoyl-CoA <=> CoA + (6Z,9Z,12Z,15Z,18Z)-3-Oxotetracosapenta-6,9,12,15,18-enoyl-CoA  (cytosol)
   Genes: HFBJIN_02335 or HFBJIN_18645

20. 7-methyl-3-oxo-6-octenoyl-CoA:acetyl-CoA C-acyltransferase, EC 2.3.1.9, 2.3.1.16
   CoA + 7-Methyl-3-oxo-6-octenoyl-CoA <=> Acetyl-CoA + 5-Methylhex-4-enoyl-CoA  (cytosol)
   Genes: HFBJIN_02335 or HFBJIN_18645

21. 3-methylcrotonyl-CoA:acetyl-CoA C-acyltransferase, EC 2.3.1.9, 2.3.1.16
   CoA + 5-Methyl-3-oxo-4-hexenoyl-CoA <=> H+ + Acetyl-CoA + Dimethylacryloyl-CoA  (cytosol)
   Genes: HFBJIN_02335 or HFBJIN_18645

22. lactoyl-CoA:propanoate CoA-transferase, EC 2.8.3.1
   Propionate + Lactoyl-CoA <=> H+ + L-Lactate + Propionyl-CoA  (cytosol)
   Genes: HFBJIN_10585 or HFBJIN_17070 or HFBJIN_17395 or HFBJIN_19550 or HFBJIN_23095

23. (S)-3-Hydroxybutanoyl-CoA hydro-lyase, EC 4.2.1.55
   (S)-3-Hydroxybutyryl-CoA <=> H2O + Crotonyl-CoA  (cytosol)
   Genes: HFBJIN_01720 or HFBJIN_10555 or HFBJIN_23100

24. (3R)-3-Hydroxybutanoyl-CoA hydro-lyase, EC 4.2.1.55
   (R)-3-Hydroxybutanoyl-CoA <=> H2O + Crotonyl-CoA  (cytosol)
   Genes: HFBJIN_01720 or HFBJIN_10555 or HFBJIN_23100

25. rxn03874, EC 4.2.1.55
   H2O + H+ + Crotonyl-CoA <=> 3-Hydroxybutanoyl-CoA  (cytosol)
   Genes: HFBJIN_01720 or HFBJIN_10555 or HFBJIN_23100

26. 2-methyl-branched-chain-acyl-CoA:NAD+ 2-oxidoreductase, EC 1.3.8.5, 1.3.1.52
   H+ + NADH + Tiglyl-CoA => NAD + 2-Methylbutyryl-CoA  (cytosol)
   Genes: HFBJIN_01725 or HFBJIN_10560 or HFBJIN_14920 or HFBJIN_23090 or HFBJIN_26130

27. acetyl-CoA C-acyltransferase, putative / 3-ketoacyl-CoA thiolase, putative, EC 2.3.1.9, 2.3.1.16
   CoA + 3alpha,7alpha-Dihydroxy-5beta-24-oxocholestanoyl-CoA => Propionyl-CoA + Chenodeoxyglycocholoyl-CoA  (cytosol)
   Genes: HFBJIN_02335 or HFBJIN_18645

28. 3-ketoacyl-CoA thiolase, EC 2.3.1.9, 2.3.1.16
   CoA + 3-Oxostearoyl-CoA => H+ + Acetyl-CoA + Palmitoyl-CoA  (cytosol)
   Genes: HFBJIN_02335 or HFBJIN_18645

Subsystem: propanoate fermentation to 2-methylbutanoate